SRR9220050.asm1 (Gibbons-Lab/2021_microbiome_course_data): Cell Envelope Biosynthesis
Organism: an organism or community that the file does not name
53 reactions and 40 genes.
The model file names no subsystems; reactions are grouped by the subsystem or pathway that their identifiers have in BiGG, VMH, KEGG or MetaCyc, so a group may be only a fragment of its pathway.

reaction | equation | compartment | EC | gene rule | PMID
3-hydroxyacyl-[acyl-carrier-protein] dehydratase (n-C8:0) | (R)-3-Hydroxyoctanoyl-[acyl-carrier protein] -> H2O + Trans-Oct-2-enoyl-[acyl-carrier protein] | cytosol | 2.3.1.-, 2.3.1.85, 2.3.1.86, 4.2.1.58, 4.2.1.59, 4.2.1.61 | k141_234_172 or k141_37_46 | -
Enoyl-[acyl-carrier-protein] reductase (NADH) (n-C8:0) | H+ + Nicotinamide adenine dinucleotide - reduced + Trans-Oct-2-enoyl-[acyl-carrier protein] -> Nicotinamide adenine dinucleotide + Octanoyl-ACP (n-C8:0ACP) | cytosol | 2.3.1.- | k141_291_35 | -
Fatty-acyl-ACP hydrolase | H2O + Octanoyl-ACP (n-C8:0ACP) -> Acyl carrier protein + H+ + Octanoate (n-C8:0) | cytosol | 3.1.2.21 | k141_255_11 | -
Acyl-[acyl-carrier-protein] synthetase  (n-C14:1) | Acyl carrier protein + ATP + Tetradecenoate (n-C14:1) -> AMP + Diphosphate + Cis-tetradec-7-enoyl-[acyl-carrier protein] (n-C14:1) | cytosol | 6.2.1.20 | k141_293_37 or (k141_234_51 and k141_293_37) | -
Fatty-acyl-ACP hydrolase | H2O + Cis-tetradec-7-enoyl-[acyl-carrier protein] (n-C14:1) -> Acyl carrier protein + H+ + Tetradecenoate (n-C14:1) | cytosol | 3.1.2.14 | k141_180_13 or k141_255_11 | -
Acyl-[acyl-carrier-protein] synthetase  (n-C16:1) | Acyl carrier protein + ATP + Hexadecenoate (n-C16:1) -> AMP + Cis-hexadec-9-enoyl-[acyl-carrier protein] (n-C16:1) + Diphosphate | cytosol | - | k141_293_37 or (k141_234_51 and k141_293_37) | -
Fatty-acyl-ACP hydrolase | H2O + Cis-hexadec-9-enoyl-[acyl-carrier protein] (n-C16:1) -> Acyl carrier protein + H+ + Hexadecenoate (n-C16:1) | cytosol | 3.1.2.14 | k141_180_13 or k141_255_11 | -
Acyl-[acyl-carrier-protein] synthetase  (n-C12:0) | Acyl carrier protein + ATP + Dodecanoate (n-C12:0) -> AMP + Dodecanoyl-ACP (n-C12:0ACP) + Diphosphate | cytosol | 6.2.1. | k141_293_37 or (k141_234_51 and k141_293_37) | -
Fatty-acyl-ACP hydrolase | Dodecanoyl-ACP (n-C12:0ACP) + H2O -> Acyl carrier protein + Dodecanoate (n-C12:0) + H+ | cytosol | 3.1.2.21 | k141_180_13 or k141_255_11 | -
Acyl-[acyl-carrier-protein] synthetase  (n-C8:0) | Acyl carrier protein + ATP + Octanoate (n-C8:0) -> AMP + Octanoyl-ACP (n-C8:0ACP) + Diphosphate | cytosol | 6.2.1. | k141_293_37 or (k141_234_51 and k141_293_37) | -
Enoyl-[acyl-carrier-protein] reductase (NADPH) (n-C8:0) | H+ + Nicotinamide adenine dinucleotide phosphate - reduced + Trans-Oct-2-enoyl-[acyl-carrier protein] -> Nicotinamide adenine dinucleotide phosphate + Octanoyl-ACP (n-C8:0ACP) | cytosol | 2.3.1.86 | k141_291_35 | -
D-alanine-D-alanine ligase (reversible) | 2 D-Alanine + ATP <-> ADP + D-Alanyl-D-alanine + H+ + Phosphate | cytosol | 6.3.2.4 | k141_281_32 or k141_304_20 | -
UDP-N-acetylmuramoyl-L-alanyl-D-glutamyl-meso-2,6-diaminopimeloyl-D-alanyl-D-alanine synthetase | D-Alanyl-D-alanine + ATP + UDP-N-acetylmuramoyl-L-alanyl-D-gamma-glutamyl-meso-2,6-diaminopimelate -> ADP + H+ + Phosphate + UDP-N-acetylmuramoyl-L-alanyl-D-glutamyl-meso-2,6-diaminopimeloyl-D-alanyl-D-alanine | cytosol | 6.3.2.10 | k141_304_26 | -
Phospho-N-acetylmuramoyl-pentapeptide-transferase (meso-2,6-diaminopimelate) | Undecaprenyl phosphate + UDP-N-acetylmuramoyl-L-alanyl-D-glutamyl-meso-2,6-diaminopimeloyl-D-alanyl-D-alanine -> Undecaprenyl-diphospho-N-acetylmuramoyl-L-alanyl-D-glutamyl-meso-2,6-diaminopimeloyl-D-alanyl-D-alanine + UMP | cytosol | 2.7.8.13 | k141_304_25 | -
UDP-N-acetylglucosamine-N-acetylmuramyl-(pentapeptide)pyrophosphoryl-undecaprenol N-acetylglucosamine transferase | UDP-N-acetyl-D-glucosamine + Undecaprenyl-diphospho-N-acetylmuramoyl-L-alanyl-D-glutamyl-meso-2,6-diaminopimeloyl-D-alanyl-D-alanine -> H+ + Undecaprenyl-diphospho-N-acetylmuramoyl-(N-acetylglucosamine)-L-ala-D-glu-meso-2,6-diaminopimeloyl-D-ala-D-ala + UDP | cytosol | 2.4.1.227 | k141_304_22 | -
Ethanolamine ammonia-lyase | Ethanolamine -> Acetaldehyde + Ammonium | cytosol | 4.3.1.7 | k141_189_72 or (k141_189_71 and k141_189_72) | -
Fatty-acid-CoA ligase (decanoate transport via vectoral Co-A coupling) | ATP [cytosol] + Coenzyme A [cytosol] + Decanoate (n-C10:0) [periplasm] + H+ [periplasm] -> AMP [cytosol] + Decanoyl-CoA (n-C10:0CoA) [cytosol] + H+ [cytosol] + Diphosphate [cytosol] | several | - | k141_121_113 or k141_121_7 or k141_126_76 | -
Fatty-acid-CoA thioesterase (decanoate) | Decanoyl-CoA (n-C10:0CoA) + H2O -> Coenzyme A + Decanoate (n-C10:0) + H+ | cytosol | 3.1.2.2 | k141_262_9 | -
Fatty-acid-CoA ligase (dodecanoate transport via vectoral Co-A coupling) | ATP [cytosol] + Coenzyme A [cytosol] + Dodecanoate (n-C12:0) [periplasm] + H+ [periplasm] -> AMP [cytosol] + Dodecanoyl-CoA (n-C12:0CoA) [cytosol] + H+ [cytosol] + Diphosphate [cytosol] | several | - | k141_121_113 or k141_121_7 or k141_126_76 | -
Fatty-acid-CoA thioesterase (dodecanoate) | Dodecanoyl-CoA (n-C12:0CoA) + H2O -> Coenzyme A + Dodecanoate (n-C12:0) + H+ | cytosol | 3.1.2.2 | k141_262_9 | -
Fatty-acid-CoA ligase (tetradecanoate transport via vectoral Co-A coupling) | ATP [cytosol] + Coenzyme A [cytosol] + H+ [periplasm] + Tetradecanoate (n-C14:0) [periplasm] -> AMP [cytosol] + H+ [cytosol] + Diphosphate [cytosol] + Tetradecanoyl-CoA (n-C14:0CoA) [cytosol] | several | - | k141_121_113 or k141_121_7 or k141_126_76 | -
Fatty-acid-CoA thioesterase (tetradecanoate) | H2O + Tetradecanoyl-CoA (n-C14:0CoA) -> Coenzyme A + H+ + Tetradecanoate (n-C14:0) | cytosol | 3.1.2.2 | k141_262_9 | -
Fatty-acid-CoA ligase (tetradecenoate transport via vectoral Co-A coupling) | ATP [cytosol] + Coenzyme A [cytosol] + H+ [periplasm] + Tetradecenoate (n-C14:1) [periplasm] -> AMP [cytosol] + H+ [cytosol] + Diphosphate [cytosol] + Tetradecenoyl-CoA (n-C14:1CoA) [cytosol] | several | - | k141_121_113 or k141_121_7 or k141_126_76 | -
Fatty-acid-CoA thioesterase (tetradecenoate) | H2O + Tetradecenoyl-CoA (n-C14:1CoA) -> Coenzyme A + H+ + Tetradecenoate (n-C14:1) | cytosol | - | k141_262_9 | -
Fatty-acid-CoA ligase (hexadecanoate transport via vectoral Co-A coupling) | ATP [cytosol] + Coenzyme A [cytosol] + H+ [periplasm] + Hexadecanoate (n-C16:0) [periplasm] -> AMP [cytosol] + H+ [cytosol] + Palmitoyl-CoA (n-C16:0CoA) [cytosol] + Diphosphate [cytosol] | several | - | k141_121_113 or k141_121_7 or k141_126_76 | -
Fatty-acid-CoA thioesterase (hexadecanoate) | H2O + Palmitoyl-CoA (n-C16:0CoA) -> Coenzyme A + H+ + Hexadecanoate (n-C16:0) | cytosol | 3.1.2.2, 3.1.2.22 | k141_262_9 | -
Fatty-acid-CoA ligase (hexadecenoate transport via vectoral Co-A coupling) | ATP [cytosol] + Coenzyme A [cytosol] + H+ [periplasm] + Hexadecenoate (n-C16:1) [periplasm] -> AMP [cytosol] + H+ [cytosol] + Hexadecenoyl-CoA (n-C16:1CoA) [cytosol] + Diphosphate [cytosol] | several | - | k141_121_113 or k141_121_7 or k141_126_76 | -
Fatty-acid-CoA thioesterase (hexadecenoate) | H2O + Hexadecenoyl-CoA (n-C16:1CoA) -> Coenzyme A + H+ + Hexadecenoate (n-C16:1) | cytosol | - | k141_262_9 | -
Fatty-acid-CoA ligase (octadecanoate transport via vectoral Co-A coupling) | ATP [cytosol] + Coenzyme A [cytosol] + H+ [periplasm] + Octadecanoate (n-C18:0) [periplasm] -> AMP [cytosol] + H+ [cytosol] + Diphosphate [cytosol] + Stearoyl-CoA (n-C18:0CoA) [cytosol] | several | - | k141_121_113 or k141_121_7 or k141_126_76 | -
Fatty-acid-CoA thioesterase (octadecanoate) | H2O + Stearoyl-CoA (n-C18:0CoA) -> Coenzyme A + H+ + Octadecanoate (n-C18:0) | cytosol | 3.1.2.2 | k141_262_9 | -
Fatty-acid-CoA ligase (octadecenoate transport via vectoral Co-A coupling) | ATP [cytosol] + Coenzyme A [cytosol] + H+ [periplasm] + Octadecenoate (n-C18:1) [periplasm] -> AMP [cytosol] + H+ [cytosol] + Octadecenoyl-CoA (n-C18:1CoA) [cytosol] + Diphosphate [cytosol] | several | - | k141_121_113 or k141_121_7 or k141_126_76 | -
Fatty-acid-CoA thioesterase (octadecenoate) | H2O + Octadecenoyl-CoA (n-C18:1CoA) -> Coenzyme A + H+ + Octadecenoate (n-C18:1) | cytosol | - | k141_262_9 | -
Fatty-acid-CoA ligase (hexanoate transport via vectoral Co-A coupling) | ATP [cytosol] + Coenzyme A [cytosol] + H+ [periplasm] + Hexanoate (n-C6:0) [periplasm] -> AMP [cytosol] + H+ [cytosol] + Hexanoyl-CoA (n-C6:0CoA) [cytosol] + Diphosphate [cytosol] | several | - | k141_121_113 or k141_121_7 or k141_126_76 | -
Fatty-acid-CoA thioesterase (hexanoate) | H2O + Hexanoyl-CoA (n-C6:0CoA) -> Coenzyme A + H+ + Hexanoate (n-C6:0) | cytosol | - | k141_262_9 | -
Fatty-acid-CoA ligase (octanoate transport via vectoral Co-A coupling) | ATP [cytosol] + Coenzyme A [cytosol] + H+ [periplasm] + Octanoate (n-C8:0) [periplasm] -> AMP [cytosol] + H+ [cytosol] + Octanoyl-CoA (n-C8:0CoA) [cytosol] + Diphosphate [cytosol] | several | - | k141_121_113 or k141_121_7 or k141_126_76 | -
Fatty-acid-CoA thioesterase (octanoate) | H2O + Octanoyl-CoA (n-C8:0CoA) -> Coenzyme A + H+ + Octanoate (n-C8:0) | cytosol | - | k141_262_9 | -
Glucosamine-1-phosphate N-acetyltransferase | Acetyl-CoA + D-Glucosamine 1-phosphate -> N-Acetyl-D-glucosamine 1-phosphate + Coenzyme A + H+ | cytosol | 2.3.1.157, 2.3.1.4 | k141_29_17 | -
UDP-N-acetylglucosamine diphosphorylase | N-Acetyl-D-glucosamine 1-phosphate + H+ + UTP -> Diphosphate + UDP-N-acetyl-D-glucosamine | cytosol | 2.7.7.23 | k141_29_17 | -
UDP-N-acetylglucosamine 1-carboxyvinyltransferase | Phosphoenolpyruvate + UDP-N-acetyl-D-glucosamine -> Phosphate + UDP-N-acetyl-3-O-(1-carboxyvinyl)-D-glucosamine | cytosol | 2.5.1.7 | k141_91_34 | -
UDP-N-acetylenolpyruvoylglucosamine reductase | H+ + Nicotinamide adenine dinucleotide phosphate - reduced + UDP-N-acetyl-3-O-(1-carboxyvinyl)-D-glucosamine -> Nicotinamide adenine dinucleotide phosphate + UDP-N-acetylmuramate | cytosol | 1.3.1.98 | k141_15_1 or k141_49_47 | -
UDP-N-acetylmuramoyl-L-alanine synthetase | L-Alanine + ATP + UDP-N-acetylmuramate -> ADP + H+ + Phosphate + UDP-N-acetylmuramoyl-L-alanine | cytosol | 6.3.2.8 | k141_258_19 or k141_304_21 | -
UDP-N-acetylmuramoyl-L-alanyl-D-glutamate synthetase | ATP + D-Glutamate + UDP-N-acetylmuramoyl-L-alanine -> ADP + H+ + Phosphate + UDP-N-acetylmuramoyl-L-alanyl-D-glutamate | cytosol | 6.3.2.9 | k141_304_24 | -
UDP-N-acetylmuramoyl-L-alanyl-D-glutamyl-meso-2,6-diaminopimelate synthetase | Meso-2,6-Diaminoheptanedioate + ATP + UDP-N-acetylmuramoyl-L-alanyl-D-glutamate -> ADP + H+ + Phosphate + UDP-N-acetylmuramoyl-L-alanyl-D-gamma-glutamyl-meso-2,6-diaminopimelate | cytosol | 6.3.2.13 | k141_304_27 | -
UTP-glucose-1-phosphate uridylyltransferase (irreversible) | D-Glucose 1-phosphate + H+ + UTP -> Diphosphate + UDPglucose | cytosol | 2.7.7.64, 2.7.7.9 | k141_195_54 or k141_52_3 or (k141_195_51 and k141_52_3) | -
Glutamine-fructose-6-phosphate transaminase | D-Fructose 6-phosphate + L-Glutamine -> D-Glucosamine 6-phosphate + L-Glutamate | cytosol | 2.6.1.16 | k141_29_18 | -
Phosphoglucosamine mutase | D-Glucosamine 1-phosphate <-> D-Glucosamine 6-phosphate | cytosol | 5.4.2.10 | k141_91_47 | -
Glutamate racemase | D-Glutamate <-> L-Glutamate | cytosol | 5.1.1.3 | k141_18_74 | -
Myo-inositol 1-phosphatase | H2O + 1D-myo-Inositol 1-phosphate -> Myo-Inositol + Phosphate | cytosol | 3.1.3.25 | k141_166_12 or k141_28_18 | -
Undecaprenyl-diphosphatase | H2O + Undecaprenyl diphosphate -> H+ + Phosphate + Undecaprenyl phosphate | cytosol | - | k141_184_36 or k141_291_24 or k141_67_22 | -
Undecaprenyl-diphosphatase (periplasm) | H2O + Undecaprenyl diphosphate -> H+ + Phosphate + Undecaprenyl phosphate | extracellular space | - | k141_67_22 | -
GDP-mannose mannosyl hydrolase | GDP-D-mannose + H2O -> GDP + H+ + D-Mannose | cytosol | - | k141_195_42 | -
GDP-mannose phyrophosphatase | GDP-D-mannose + H2O -> GMP + 2 H+ + D-Mannose 1-phosphate | cytosol | 3.6.1.-, 3.6.1.21 | k141_128_8 | -
Mannose-1-phosphate guanylyltransferase (GDP) | GDP + H+ + D-Mannose 1-phosphate -> GDP-D-mannose + Phosphate | cytosol | 2.7.7.22 | k141_195_44 or k141_195_54 | -